AGORA2 Escherichia coli DEC10F: N-glycan degradation
Organism: Escherichia coli DEC10F
6 reactions and 6 genes.

1. CMP-N-acetylneuraminate:alpha-N-acetylneuraminyl-2,3-beta-D-galactoside alpha-2,8-N-acetylneuraminyltransferase (ANANBGANANT)
   CMP-N-acetyl-beta-neuraminate(2-) + alpha-N-acetylneuraminosyl-(2->3)-beta-D-galactosyl-(1->4)-beta-D-glucosylceramide(1-) <=> CMP + GD3 + H+  (cytosol)
   Genes: BD14_RS23010 or WP_000347235.1

2. CMP-N-acetylneuraminate:alpha-N-acetylneuraminyl-2,3-beta-D-galactoside alpha-2,8-N-acetylneuraminyltransferase (ANANGAANT)
   alpha-N-Acetylneuraminyl-2,3-beta-D-galactosyl-R + CMP-N-acetyl-beta-neuraminate(2-) <=> alpha-N-Acetylneuraminyl-2,8-alpha-N-acetylneuraminyl-2,3-beta-D- galactosyl-R + CMP + H+  (cytosol)
   Genes: WP_000347235.1 or BD14_RS23010

3. Acylneuraminyl hydrolase (ANH)
   N-acetylneuraminate + GT1b <=> GQ1 + H2O  (cytosol)
   Genes: WP_000871517.1

4. Acylneuraminyl hydrolase (ANMNLH)
   N-acetylneuraminate + D-galactosyl-N-acylsphingosine + H+ <=> N-Acetylneuraminyl-Galactosylceramide + H2O  (cytosol)
   Genes: WP_000871517.1

5. D-Galactosyl-N-acetyl-D-galactosaminyl-(N-acetylneuraminyl)-D- galactosyl-D-glucosylceramide galactohydrolase (GAGDGGCGH)
   ganglioside GM1 + H2O <=> N-Acetyl-D-galactosaminyl-1,4-beta-N-acetylneuraminyl-2,3-alpha-D- galactosyl-1,4-beta-D-glucosylceramide + D-Galactose  (cytosol)
   Genes: BD14_RS23360

6. UDP-alpha-D-galactose:D-galactosyl-(1->4)-beta-D-glucosyl-R 3-beta-galactosyltransferase (GALGGT)
   D-Galactosyl-1,4-beta-D-glucosyl-R + UDP-D-galactose(2-) <=> D-Galactosyl-1,3-beta-D-galactosyl-1,4-beta-D-glucosyl-R + H+ + UDP  (cytosol)
   Genes: BD14_RS24495 or WP_000139659.1